Lactobacillus fermentum strain SNUV175 (Tjmoutinho/Lactobacillus): alpha-Linolenic acid metabolism
Organism: Limosilactobacillus fermentum
3 reactions and 1 gene.
The model file names no subsystems; reactions are grouped by the subsystem or pathway that their identifiers have in BiGG, VMH, KEGG or MetaCyc, so a group may be only a fragment of its pathway.

1. rxn07680, EC 1.1.1.211, 1.1.1.35
   NAD + 3-Hydroxy-OPC8-CoA ⇌ NADH + H+ + 3-Oxo-OPC8-CoA  (cytosol)
   Genes: 1613_._127_._peg_._2073

2. rxn07688, EC 1.1.1.211, 1.1.1.35
   NAD + 3-Hydroxy-OPC4-CoA ⇌ NADH + H+ + 3-Oxo-OPC4-CoA  (cytosol)
   Genes: 1613_._127_._peg_._2073

3. rxn07684, EC 1.1.1.211, 1.1.1.35
   NAD + 3-Hydroxy-OPC6-CoA ⇌ NADH + H+ + 3-Oxo-OPC6-CoA  (cytosol)
   Genes: 1613_._127_._peg_._2073